One subsystem of 1507806.50 (emmamglass/Bacterial_Pathogens_GENRE_Database), a genome-scale metabolic model of Campylobacter fetus subsp. testudinum: 5 reactions and 1 gene.
The model file names no subsystems; reactions are grouped by the subsystem or pathway that their identifiers have in BiGG, VMH, KEGG or MetaCyc, so a group may be only a fragment of its pathway.
Gene identifiers with a prefix, such as xba:C7S18_18470, appear to be sequence matches in KEGG and can belong to other species.

reaction | equation | compartment | EC | gene rule | PMID
4-carboxymethylenebut-2-en-4-olide lactonohydrolase | trans-4-Carboxymethylenebut-2-en-4-olide + H2O <-> Maleylacetate + H+ | cytosol | 3.1.1.45 | xba:C7S18_18470 | -
4-Carboxymethylenebut-2-en-4-olide lactonohydrolase | 4-Carboxymethylenebut-2-en-4-olide + H2O <-> H+ + Maleylacetate | cytosol | 3.1.1.45 | xba:C7S18_18470 | -
4-carboxymethylenebut-2-en-4-olide lactonohydrolase | 2,5-Dichloro-carboxymethylenebut-2-en-4-olide + H2O -> 2,5-Dichloro-4-oxohex-2-enedioate + H+ | cytosol | 3.1.1.45 | xba:C7S18_18470 | -
2,3,5-trichlorodienelactone lactonohydrolase | 2,3,5-Trichlorodienelactone + H2O -> 2,3,5-Trichloromaleylacetate + H+ | cytosol | 3.1.1.45 | xba:C7S18_18470 | -
Protoanemonin lactonohydrolase | Protoanemonin + H2O <-> cis-Acetylacrylate + H+ | cytosol | 3.1.1.45 | xba:C7S18_18470 | -

Subsystem: Chlorocyclohexane and chlorobenzene degradation